NAD Metabolism in an organism or community that the file does not name
Subsystem of SRR9220787.asm1 (Gibbons-Lab/2021_microbiome_course_data), a genome-scale metabolic model of an organism or community that the file does not name. It holds 6 reactions and 7 genes.
The model file names no subsystems; reactions are grouped by the subsystem or pathway that their identifiers have in BiGG, VMH, KEGG or MetaCyc, so a group may be only a fragment of its pathway.

reaction | equation | compartment | EC | gene rule | PMID
Deamino-NAD+ nucleotidohydrolase | Deamino-NAD+ + H2O -> AMP + 2 H+ + Nicotinate D-ribonucleotide | cytosol | 3.6.1.22, 3.6.1.9 | k141_31_11 | -
5'-nucleotidase | H2O + Nicotinate D-ribonucleotide -> Nicotinate D-ribonucleoside + Phosphate | cytosol | 3.1.3.-, 3.1.3.5 | k141_170_20 or k141_43_87 or k141_72_13 | -
Nicotinate-mononucleotide adenylyltransferase | ATP + Deamino-NAD+ + L-Glutamine + H2O -> AMP + L-Glutamate + H+ + NAD+ + Diphosphate | cytosol | 6.3.5.1 | k141_163_159 | -
Nicotinamide ribonucleotide phosphohydrolase | H2O + NMN -> Phosphate + N Ribosylnicotinamide | cytosol | 3.1.3.-, 3.1.3.5 | k141_170_20 or k141_43_87 or k141_72_13 | -
Purine nucleoside phosphorylase | Phosphate + N Ribosylnicotinamide <-> H+ + Nicotinamide + Alpha-D-Ribose 1-phosphate | cytosol | 2.4.2.1 | k141_142_133 or k141_46_158 | -
Nucleotide phosphatase | H+ + Nicotinate + Alpha-D-Ribose 1-phosphate -> Nicotinate D-ribonucleoside + Phosphate | cytosol | 2.4.2.1 | k141_142_133 | -